Arginine and proline metabolism in Homo sapiens
Subsystem of blankName (saracardoso/Metabolic_Models), a genome-scale metabolic model of Homo sapiens. It holds 65 reactions and 53 genes.

reaction | equation | compartment | EC | gene rule | PMID
MAR03809 | citrulline + H+ + Pi => carbamoyl-phosphate + ornithine | mitochondria | 2.1.3.3 | OTC | 12788037, 893420 Closed in the default model.
MAR03807 | AKG + ornithine => glutamate + L-glutamate 5-semialdehyde | mitochondria | 2.6.1.13 | OAT | 11465067, 3816496, 6819292 Closed in the default model.
MAR03806 | glutamate + 2 H+ + NADH => H2O + L-glutamate 5-semialdehyde + NAD+ | mitochondria | 1.5.1.12 | ALDH4A1 | 1286669, 2211729 Closed in the default model.
MAR03895 | ATP + glutamate => ADP + glutamyl-5-phosphate | mitochondria | 2.7.2.11 | ALDH18A1 | 10736367, 8761662 Closed in the default model.
MAR03897 | glutamyl-5-phosphate + H+ + NADPH => L-glutamate 5-semialdehyde + NADP+ + Pi | mitochondria | 1.2.1.41 | ALDH18A1 | 10736367, 8761662 Closed in the default model.
MAR08416 | acetyl-CoA + glutamate => CoA + H+ + N-acetyl-L-glutamate | mitochondria | - | NAGS | - Closed in the default model.
MAR03816 | arginine + H2O => ornithine + urea | cytosol | 3.5.3.1 | ARG2 or ARG1 | 12055339, 3583682, 743206, 9144563
MAR04212 | H+ + ornithine => CO2 + putrescine | cytosol | 4.1.1.17 | ODC1 | 10623504, 15670771, 6853503, 8608396
MAR04075 | putrescine + S-adenosylmethioninamine => 5-methylthioadenosine + H+ + spermidine | cytosol | 2.5.1.16 | SRM | 2730590, 3109311 Closed in the default model.
MAR05384 | 5-methylthioadenosine + Pi => adenine + methylthioribose-1p | cytosol | 2.4.2.28 | MTAP | 1903946, 415762, 5378381, 7732755
MAR04077 | S-adenosylmethioninamine + spermidine => 5-methylthioadenosine + H+ + spermine | cytosol | 2.5.1.16, 2.5.1.22 | SMS or SRM | 2730590, 3109311
MAR06938 | CoA + H+ + N1-acetylspermidine <=> acetyl-CoA + spermidine | cytosol | 2.3.1.57 | SAT1 or SAT2 | 10978316
MAR06940 | CoA + H+ + N8-acetylspermidine <=> acetyl-CoA + spermidine | cytosol | - | - | -
MAR08603 | acetyl-CoA + putrescine => CoA + H+ + N-acetylputrescine | cytosol | 2.3.1.57 | SAT1 or SAT2 | -
MAR08604 | H2O + N-acetylputrescine + O2 => H+ + H2O2 + N4-acetylaminobutanal + NH3 | cytosol | 1.4.3.4 | AOC1 or MAOB or AOC3 or AOC2 or MAOA | -
MAR08605 | H2O + N4-acetylaminobutanal + NAD+ => 4-acetamidobutanoate + 2 H+ + NADH | cytosol | 1.2.1.3 | ALDH3A2 or ALDH2 or ALDH1B1 or ALDH9A1 or ALDH7A1 | -
MAR06965 | dehydrospermidine + H+ + NADH <=> NAD+ + spermidine | cytosol | 2.5.1.46 | DHPS | 9188485, 9188485, 9188485, 9188485
MAR08606 | H2O + O2 + putrescine => 4-aminobutanal + H+ + H2O2 + NH3 | cytosol | 1.4.3.22 | AOC1 or AOC2 | - Closed in the default model.
MAR08425 | H2O + N-acetylornithine <=> acetate + ornithine | cytosol | 3.5.1.14 | ABHD14A-ACY1 or ACY1 | -
MAR03832 | arginine + H2O => citrulline + H+ + NH3 | cytosol | 3.5.3.6 | - | - Closed in the default model.
MAR03956 | CO2 + H2O => H+ + HCO3- | mitochondria | 4.2.1.1 | CA5B or CA5A | -
MAR04073 | H+ + SAM => CO2 + S-adenosylmethioninamine | cytosol | 4.1.1.50 | AMD1 | 1764068
MAR04190 | arginine + H+ + NADPH + O2 => H2O + N-(omega)-hydroxyarginine + NADP+ | cytosol | 1.14.13.39 | NOS2 or NOS1 or NOS3 | 11125020, 7515853 Closed in the default model.
MAR03993 | 2 N-(omega)-hydroxyarginine + NADPH + 2 O2 => 2 citrulline + H+ + 2 H2O + NADP+ + 2 NO | cytosol | 1.14.13.39 | NOS2 or NOS1 or NOS3 | - Closed in the default model.
MAR04191 | arginine + H+ => agmatine + CO2 | mitochondria | 4.1.1.19 | AZIN2 | 10800966, 14738999 Closed in the default model.
MAR04424 | agmatine + H2O => putrescine + urea | mitochondria | 3.5.3.11 | AGMAT | 11804860, 14648699 Closed in the default model.
MAR04422 | H+ + ornithine => CO2 + putrescine | extracellular | 4.1.1.17 | ODC1 | 10623504, 15670771, 6853503, 8608396
MAR04423 | H2O + O2 + putrescine => 4-aminobutanal + H+ + H2O2 + NH3 | extracellular | 1.4.3.10, 1.4.3.6 | AOC1 or AOC3 or AOC2 | 12072962, 15795708, 17006978, 6403048 Closed in the default model.
MAR04583 | creatine + H+ + SAH <=> guanidinoacetate + SAM | cytosol | 2.1.1.2 | GAMT | 11165387, 12969151, 13192118, 15465786, 8547310
MAR06932 | H2O + O2 + spermine => H+ + H2O2 + NH3 + spermine monoaldehyde | extracellular | 1.4.3.6, 1.4.3.21, 1.4.3.22 | AOC1 or AOC3 or AOC2 | 7040832, 10047787 Closed in the default model.
MAR06935 | H2O + O2 + spermine monoaldehyde => H+ + H2O2 + NH3 + spermine dialdehyde | extracellular | 1.4.3.6, 1.4.3.21, 1.4.3.22 | AOC1 or AOC3 or AOC2 | 10047787, 7040832 Closed in the default model.
MAR06942 | H2O + O2 + spermidine => H+ + H2O2 + NH3 + spermidine monoaldehyde 1 | extracellular | 1.4.3.6, 1.4.3.21, 1.4.3.22 | AOC1 or AOC3 or AOC2 | 10047787, 7040832 Closed in the default model.
MAR06948 | H2O + O2 + spermidine monoaldehyde 1 => H+ + H2O2 + NH3 + spermidine dialdehyde | extracellular | 1.4.3.6, 1.4.3.21, 1.4.3.22 | AOC1 or AOC3 or AOC2 | 7040832, 10047787 Closed in the default model.
MAR06945 | H2O + O2 + spermidine => H+ + H2O2 + NH3 + spermidine monoaldehyde 2 | extracellular | 1.4.3.6, 1.4.3.21, 1.4.3.22 | AOC1 or AOC3 or AOC2 | 7040832, 10047787 Closed in the default model.
MAR06951 | H2O + O2 + spermidine monoaldehyde 2 => H+ + H2O2 + NH3 + spermidine dialdehyde | extracellular | 1.4.3.6, 1.4.3.21, 1.4.3.22 | AOC1 or AOC3 or AOC2 | 10047787, 7040832 Closed in the default model.
MAR06966 | 1,3-diaminopropane + 1-pyrroline <=> dehydrospermidine | cytosol | 2.5.1.46 | DHPS | 9188485, 9188485, 9188485, 9188485
MAR08426 | arginine + H2O => ornithine + urea | mitochondria | 3.5.3.1 | ARG2 or ARG1 | - Closed in the default model.
MAR08427 | ADP + creatine-phosphate + H+ => ATP + creatine | mitochondria | 2.7.3.2 | CKM or CKMT2 or CKB or CKMT1A or CKMT1B | - Closed in the default model.
MAR08431 | creatine-phosphate => creatinine + Pi | cytosol | - | - | -
MAR08432 | FAD + sarcosine + THF => 5,10-methylene-THF + FADH2 + glycine | mitochondria | 1.5.8.3 | SARDH | -
MAR00251: 2, 3-Diketo-5-Methylthio-1-Phosphopentane Degradation Reaction | 2,3-diketo-5-methylthiopentyl-1-phosphate + H2O + O2 => 4-methylthio-2-oxobutanoic acid + formate + 2 H+ + Pi | cytosol | - | - | 2543672 Closed in the default model.
MAR08607 | 4-methylthio-2-oxobutanoic acid + glutamine + 2 H+ => glutamate + methionine | cytosol | - | - | -
MAR02023: L-Arginine, NADPH:Oxygen Oxidoreductase (Nitric-Oxide-Forming) | arginine + 2 NADPH + 2 O2 => citrulline + 2 H2O + 2 NADP+ + NO | cytosol | 1.14.13.39 | NOS2 or NOS1 or NOS3 | 11125020, 7515853
MAR03819 | 1-pyrroline-5-carboxylate + H+ + H2O => L-glutamate 5-semialdehyde | cytosol | 1.5.1.12 | ALDH4A1 | - Closed in the default model.
MAR03820 | 1-pyrroline-5-carboxylate + H+ + H2O => L-glutamate 5-semialdehyde | mitochondria | 1.5.1.12 | ALDH4A1 | 1286669, 2211729, 8621661 Closed in the default model.
MAR03833 | 1-pyrroline-5-carboxylate + 2 H+ + NADPH => NADP+ + proline | cytosol | 1.5.1.2 | PYCR3 or PYCR2 or PYCR1 or LEFTY1 | 12514185, 2722838, 3768405, 6250440 Closed in the default model.
MAR04776 | AKG + O2 + proline => CO2 + succinate + trans-4-hydroxy-L-proline | cytosol | 1.14.11.2 | P4HA2 or P4HA1 or P4HA3 | - Closed in the default model.
MAR04778 | NAD+ + trans-4-hydroxy-L-proline => 2 H+ + L-1-pyrroline-3-hydroxy-5-carboxylate + NADH | cytosol | 1.5.1.2 | PYCR3 or PYCR2 or PYCR1 or LEFTY1 | 12514185, 3768405, 6250440, 675382 Closed in the default model.
MAR04780 | NADP+ + trans-4-hydroxy-L-proline => 2 H+ + L-1-pyrroline-3-hydroxy-5-carboxylate + NADPH | cytosol | 1.5.1.2 | PYCR3 or PYCR2 or PYCR1 or LEFTY1 | 12514185, 3768405, 6250440, 675382 Closed in the default model.
MAR08610 | FAD + proline => 1-pyrroline-5-carboxylate + FADH2 + H+ | cytosol | 1.5.99.8 | PRODH2 | - Closed in the default model.
MAR03835 | 1-pyrroline-5-carboxylate + 2 H+ + NADH => NAD+ + proline | cytosol | 1.5.1.2 | PYCR3 or PYCR2 or PYCR1 or LEFTY1 | 12376638, 12514185, 16730026, 3768405, 6250440, 9003320 Closed in the default model.
MAR03837 | 1-pyrroline-5-carboxylate + 2 H+ + NADH => NAD+ + proline | mitochondria | 1.5.1.2 | PYCR3 or PYCR2 or PYCR1 or LEFTY1 | - Closed in the default model.
MAR04777 | AKG + O2 + proline => CO2 + succinate + trans-4-hydroxy-L-proline | mitochondria | 1.14.11.2 | P4HA2 or P4HA1 or P4HA3 | - Closed in the default model.
MAR04779 | NAD+ + trans-4-hydroxy-L-proline => 2 H+ + L-1-pyrroline-3-hydroxy-5-carboxylate + NADH | mitochondria | 1.5.1.2 | PYCR3 or PYCR2 or PYCR1 or LEFTY1 | 12514185, 3768405, 6250440, 675382 Closed in the default model.
MAR04784 | 2 H2O + L-1-pyrroline-3-hydroxy-5-carboxylate + NAD+ => H+ + L-erythro-4-hydroxyglutamate + NADH | mitochondria | 1.5.1.12 | ALDH4A1 | 1286669, 15535970, 2211729
MAR04786 | AKG + L-erythro-4-hydroxyglutamate => 4-hydroxy-2-oxoglutarate + glutamate | mitochondria | 2.6.1.1, 2.6.1.23 | GOT1 or GOT2 | -
MAR04787 | 4-hydroxy-2-oxoglutarate => glyoxalate + pyruvate | mitochondria | 4.1.3.16 | HOGA1 | -
MAR08097 | 2 H+ + L-erythro-4-hydroxyglutamate + NADH => H2O + L-4-hydroxyglutamate semialdehyde + NAD+ | mitochondria | 1.5.1.12 | ALDH4A1 | - Closed in the default model.
MAR08098 | L-erythro-4-hydroxyglutamate + OAA => 4-hydroxy-2-oxoglutarate + aspartate | mitochondria | 2.6.1.21 | GOT2 | -
MAR04785 | 2 H2O + L-1-pyrroline-3-hydroxy-5-carboxylate + NADP+ => H+ + L-erythro-4-hydroxyglutamate + NADPH | mitochondria | 1.5.1.12 | ALDH4A1 | 1286669, 2211729 Closed in the default model.
MAR08096 | H+ + H2O + L-1-pyrroline-3-hydroxy-5-carboxylate => L-4-hydroxyglutamate semialdehyde | mitochondria | 1.5.1.12 | ALDH4A1 | - Closed in the default model.
MAR04781 | NADP+ + trans-4-hydroxy-L-proline => 2 H+ + L-1-pyrroline-3-hydroxy-5-carboxylate + NADPH | mitochondria | 1.5.1.2 | PYCR3 or PYCR2 or PYCR1 or LEFTY1 | 12514185, 3768405, 6250440, 675382
MAR08611 | FAD + proline => 1-pyrroline-5-carboxylate + FADH2 + H+ | mitochondria | 1.5.99.8 | PRODH or PRODH2 | - Closed in the default model.
MAR03838 | 1-pyrroline-5-carboxylate + H+ + ubiquinol => proline + ubiquinone | mitochondria | 1.5.99.8 | PRODH or PRODH2 | 18506409 Closed in the default model.
MAR08609 | 1-pyrroline-5-carboxylate + 2 H+ + NADPH => NADP+ + proline | mitochondria | 1.5.1.2 | PYCR3 or PYCR2 or PYCR1 or LEFTY1 | - Closed in the default model.

Genes: ALDH4A1, OAT, OTC, ARG2, ARG1, PYCR3, PYCR2, PYCR1, LEFTY1, PRODH, PRODH2, ALDH18A1, CA5B, CA5A, NOS2, NOS1, NOS3, AMD1, SRM, SMS, AZIN2, ODC1, AOC1, AOC3, AOC2, AGMAT, GAMT, P4HA2, P4HA1, P4HA3, GOT1, GOT2, HOGA1, MTAP, SAT1, SAT2, DHPS, NAGS, ABHD14A-ACY1, ACY1, CKM, CKMT2, CKB, CKMT1A, CKMT1B, SARDH, MAOB, MAOA, ALDH3A2, ALDH2, ALDH1B1, ALDH9A1, ALDH7A1